Glycolysis / Gluconeogenesis in Catenulispora acidiphila DSM 44928
Subsystem of KBase model GCF_000024025.1, a genome-scale metabolic model of Catenulispora acidiphila DSM 44928. It holds 19 reactions and 46 genes.
The model file names no subsystems; reactions are grouped by the subsystem or pathway that their identifiers have in BiGG, VMH, KEGG or MetaCyc, so a group may be only a fragment of its pathway.

1. Salicin 6-phosphate glucohydrolase (rxn03482_c0), EC 3.2.1.86
   H2O + Salicin-6P -> beta-D-Glucose 6-phosphate + Saligenin  (cytosol)
   Genes: CACI_RS36325
   KEGG R05134

2. beta-D-Glucose 6-phosphate ketol-isomerase (rxn02380_c0), EC 5.3.1.9
   beta-D-Glucose 6-phosphate <-> D-fructose-6-phosphate  (cytosol)
   Genes: CACI_RS37365
   KEGG R03321

3. ATP:beta-D-glucose 6-phosphotransferase (rxn01169_c0), EC 2.7.1.1, 2.7.1.2
   ATP + beta-D-Glucose <-> ADP + H+ + beta-D-Glucose 6-phosphate  (cytosol)
   Genes: CACI_RS05865 and CACI_RS23015
   KEGG R01600

4. alpha-D-Glucose 6-phosphate ketol-isomerase (rxn01977_c0), EC 5.1.3.15, 5.3.1.9
   D-glucose-6-phosphate <-> beta-D-Glucose 6-phosphate  (cytosol)
   Genes: CACI_RS37365
   KEGG R02739

5. D-Glyceraldehyde-3-phosphate:NAD+ oxidoreductase(phosphorylating) (rxn00781_c0), EC 1.2.1.12, 1.2.1.59
   NAD + Phosphate + Glyceraldehyde3-phosphate <-> NADH + H+ + 1,3-Bisphospho-D-glycerate  (cytosol)
   Genes: CACI_RS27765 and CACI_RS20475
   KEGG R01061

6. ATP:3-phospho-D-glycerate 1-phosphotransferase (rxn01100_c0), EC 2.7.2.3
   ATP + 3-Phosphoglycerate <-> ADP + 1,3-Bisphospho-D-glycerate  (cytosol)
   Genes: CACI_RS27760
   KEGG R01512

7. GTP:oxaloacetate carboxy-lyase (adding GTP;phosphoenolpyruvate-forming) (rxn00305_c0), EC 4.1.1.32
   Oxaloacetate + GTP -> CO2 + GDP + Phosphoenolpyruvate  (cytosol)
   Genes: CACI_RS03630
   KEGG R00431

8. ATP:pyruvate 2-O-phosphotransferase (rxn00148_c0), EC 2.7.1.40
   ATP + Pyruvate <-> ADP + Phosphoenolpyruvate + H+  (cytosol)
   Genes: CACI_RS28235
   KEGG R00200

9. 2-phospho-D-glycerate hydro-lyase (phosphoenolpyruvate-forming) (rxn00459_c0), EC 4.2.1.11
   2-Phospho-D-glycerate <-> H2O + Phosphoenolpyruvate  (cytosol)
   Genes: CACI_RS24830 and CACI_RS01005
   KEGG R00658

10. (S)-Lactate:NAD+ oxidoreductase (rxn00499_c0), EC 1.1.1.27
   NAD + L-Lactate <-> NADH + Pyruvate + H+  (cytosol)
   Genes: CACI_RS24000 and CACI_RS16240 and CACI_RS20305
   KEGG R00703

11. pyruvate:thiamin diphosphate acetaldehydetransferase (decarboxylating) (rxn00011_c0), EC 1.2.4.1, 2.2.1.6, 4.1.1.1
   Pyruvate + TPP + H+ -> CO2 + 2-Hydroxyethyl-ThPP  (cytosol)
   Genes: CACI_RS38460 or (CACI_RS07770 and CACI_RS25865) or (CACI_RS00475 and CACI_RS00470)
   KEGG R00014

12. 2-(alpha-Hydroxyethyl)thiamine diphosphate:lipoamide (rxn02342_c0), EC 1.2.4.1
   Lipoamide + 2-Hydroxyethyl-ThPP <-> TPP + S-Acetyldihydrolipoamide  (cytosol)
   Genes: (CACI_RS07770 and CACI_RS25865) or (CACI_RS00475 and CACI_RS00470)
   KEGG R03270

13. D-glyceraldehyde-3-phosphate aldose-ketose-isomerase (rxn00747_c0), EC 5.3.1.1
   Glyceraldehyde3-phosphate <-> Glycerone-phosphate  (cytosol)
   Genes: CACI_RS27755
   KEGG R01015

14. Arbutin 6-phosphate glucohydrolase (rxn03481_c0), EC 3.2.1.86
   H2O + Arbutin-6P -> Quinol + beta-D-Glucose 6-phosphate  (cytosol)
   Genes: CACI_RS36325
   KEGG R05133

15. 2-Phospho-D-glycerate 2,3-phosphomutase (rxn01106_c0), EC 5.4.2.1, 5.4.2.11, 5.4.2.12
   2-Phospho-D-glycerate <-> 3-Phosphoglycerate  (cytosol)
   Genes: CACI_RS35915 and CACI_RS40630
   KEGG R01518

16. Ethanol:NAD+ oxidoreductase (rxn00543_c0), EC 1.1.1.1, 1.1.1.71
   NAD + Ethanol <-> NADH + H+ + Acetaldehyde  (cytosol)
   Genes: CACI_RS42840 and CACI_RS04270 and CACI_RS43255 and CACI_RS16050 and CACI_RS37430 and CACI_RS06570 and CACI_RS06990 and CACI_RS43925 and CACI_RS29185
   KEGG R00754

17. Acetaldehyde:NAD+ oxidoreductase (rxn00506_c0), EC 1.2.1.3, 1.2.1.5
   H2O + NAD + Acetaldehyde -> NADH + Acetate + 2 H+  (cytosol)
   Genes: CACI_RS38675 and CACI_RS05050 and CACI_RS22400 and CACI_RS13095 and CACI_RS25225 and CACI_RS03935 and CACI_RS36125 and CACI_RS03940 and CACI_RS09925 and CACI_RS10590 and CACI_RS10625 and CACI_RS27015
   KEGG R00710

18. Acetate:CoA ligase (AMP-forming) (rxn00175_c0), EC 6.2.1.1
   ATP + CoA + Acetate <-> PPi + AMP + Acetyl-CoA + H+  (cytosol)
   Genes: CACI_RS00345 and CACI_RS22300
   KEGG R00235

19. D-glucose 1-epimerase (rxn01171_c0), EC 5.1.3.3
   D-Glucose <-> beta-D-Glucose  (cytosol)
   Genes: CACI_RS21610
   KEGG R01602